# Alanine, aspartate and glutamate metabolism - Hymenobacter sp. DG25B
KEGG pathway hyd00250
Organism: Hymenobacter sp. DG25B (Prokaryotes > Bacteria > Bacteroidota > Hymenobacter)
The steps and any description are KEGG's general ones. This genome's genes are matched to them by orthology.
Class: Metabolism > Amino acid metabolism

Reactions
* L-Glutamate <=> Ammonia + 2-Oxoglutarate. L-Glutamate + NAD+ + H2O <=> 2-Oxoglutarate + Ammonia + NADH + H+ (R00243, EC 1.4.1.3). Catalysed by glutamate dehydrogenase (NAD(P)+): PK28_02460, PK28_03850.
* L-Glutamate <=> Ammonia + 2-Oxoglutarate. L-Glutamate + NADP+ + H2O <=> 2-Oxoglutarate + Ammonia + NADPH + H+ (R00248, EC 1.4.1.3). Catalysed by glutamate dehydrogenase (NAD(P)+): PK28_02460, PK28_03850.
* L-Glutamate => L-Glutamine. ATP + L-Glutamate + Ammonia <=> ADP + Orthophosphate + L-Glutamine (R00253, EC 6.3.1.2). Catalysed by glutamine synthetase: PK28_10710.
* L-Glutamine => Ammonia + L-Glutamate. L-Glutamine + H2O <=> L-Glutamate + Ammonia (R00256, EC 6.3.5.5). Catalysed by carbamoyl-phosphate synthase large subunit: PK28_05280, PK28_11910; carbamoyl-phosphate synthase small subunit: PK28_05285, PK28_11905.
* L-Glutamine => Carbamoyl phosphate. 2 ATP + L-Glutamine + HCO3- + H2O <=> 2 ADP + Orthophosphate + L-Glutamate + Carbamoyl phosphate (R00575, EC 6.3.5.5). Catalysed by carbamoyl-phosphate synthase large subunit: PK28_05280, PK28_11910; carbamoyl-phosphate synthase small subunit: PK28_05285, PK28_11905.
* 2-Oxoglutaramate => 2-Oxoglutarate. 2-Oxoglutaramate + H2O <=> 2-Oxoglutarate + Ammonia (R00269, EC 3.5.1.3). Catalysed by omega-amidase: PK28_16520.
* L-Glutamine => D-Glucosamine 6-phosphate. L-Glutamine + D-Fructose 6-phosphate <=> L-Glutamate + D-Glucosamine 6-phosphate (R00768, EC 2.6.1.16). Catalysed by glutamine---fructose-6-phosphate transaminase (isomerizing): PK28_02065.
* L-Glutamine => 5-Phosphoribosylamine. 5-Phosphoribosylamine + Diphosphate + L-Glutamate <=> L-Glutamine + 5-Phospho-alpha-D-ribose 1-diphosphate + H2O (R01072, EC 2.4.2.14). Catalysed by amidophosphoribosyltransferase: PK28_00040.
* (S)-1-Pyrroline-5-carboxylate <=> L-Glutamate. (S)-1-Pyrroline-5-carboxylate + NAD+ + 2 H2O <=> L-Glutamate + NADH + H+ (R00707, EC 1.2.1.88). Catalysed by 1-pyrroline-5-carboxylate dehydrogenase: PK28_04630.
* (S)-1-Pyrroline-5-carboxylate <=> L-Glutamate. (S)-1-Pyrroline-5-carboxylate + NADP+ + 2 H2O <=> L-Glutamate + NADPH + H+ (R00708, EC 1.2.1.88). Catalysed by 1-pyrroline-5-carboxylate dehydrogenase: PK28_04630.
* Pyruvate => L-Alanine. L-Alanine + NAD+ + H2O <=> Pyruvate + Ammonia + NADH + H+ (R00396, EC 1.4.1.1). Catalysed by alanine dehydrogenase: PK28_09270.
* 2-Oxosuccinamate => Oxaloacetate. 2-Oxosuccinamate + H2O <=> Oxaloacetate + Ammonia (R00348, EC 3.5.1.3). Catalysed by omega-amidase: PK28_16520.
* L-Aspartate <=> Oxaloacetate. L-Aspartate + 2-Oxoglutarate <=> Oxaloacetate + L-Glutamate (R00355, EC 2.6.1.1). Catalysed by aspartate aminotransferase: PK28_04885, PK28_06475, PK28_09250, PK28_12245.
* L-Asparagine => L-Aspartate. L-Asparagine + H2O <=> L-Aspartate + Ammonia (R00485, EC 3.5.1.1). Catalysed by L-asparaginase: PK28_07865; L-asparaginase / beta-aspartyl-peptidase: PK28_14550.
* L-Aspartate => Fumarate. L-Aspartate <=> Fumarate + Ammonia (R00490, EC 4.3.1.1). Catalysed by aspartate ammonia-lyase: aspA (PK28_06730).
* L-Aspartate <=> L-Asparagine. ATP + L-Aspartate + L-Glutamine + H2O <=> AMP + Diphosphate + L-Asparagine + L-Glutamate (R00578, EC 6.3.5.4). Catalysed by asparagine synthase (glutamine-hydrolysing): PK28_05750.
* L-Aspartate => N6-(1,2-Dicarboxyethyl)-AMP. GTP + IMP + L-Aspartate <=> GDP + Orthophosphate + N6-(1,2-Dicarboxyethyl)-AMP (R01135, EC 6.3.4.4). Catalysed by adenylosuccinate synthase: PK28_13220.
* N6-(1,2-Dicarboxyethyl)-AMP => Fumarate. N6-(1,2-Dicarboxyethyl)-AMP <=> Fumarate + AMP (R01083, EC 4.3.2.2). Catalysed by adenylosuccinate lyase: PK28_13160.
* L-Aspartate => N-(L-Arginino)succinate. ATP + L-Citrulline + L-Aspartate <=> AMP + Diphosphate + N-(L-Arginino)succinate (R01954, EC 6.3.4.5). Catalysed by argininosuccinate synthase: PK28_05300.
* N-(L-Arginino)succinate => Fumarate. N-(L-Arginino)succinate <=> Fumarate + L-Arginine (R01086, EC 4.3.2.1). Catalysed by argininosuccinate lyase: PK28_05320.
